One subsystem of AGORA 1.03 Sutterella wadsworthensis 3_1_45B, a genome-scale metabolic model of Sutterella wadsworthensis 3_1_45B: 14 reactions and 13 genes.

1. alcohol dehydrogenase (ethanol), EC 1.1.1.1, 1.1.1.71
   ethanol + NAD+ <-> acetaldehyde + H+ + NADH  (cytosol)
   Genes: 742821.3.peg.2575

2. Aldehyde Dehydrogenase (Acetaldehyde, NAD), EC 1.2.1.3, 1.2.1.5
   acetaldehyde + H2O + NAD+ -> acetate + 2 H+ + NADH  (cytosol)
   Genes: 742821.3.peg.2173 or 742821.3.peg.547

3. Enolase, EC 4.2.1.11
   D-Glycerate 2-phosphate <-> H2O + Phosphoenolpyruvate  (cytosol)
   Genes: 742821.3.peg.2044

4. Fructose-Bisphosphate Aldolase, EC 4.1.2.13
   D-Fructose 1,6-bisphosphate <-> Dihydroxyacetone phosphate + Glyceraldehyde 3-phosphate  (cytosol)
   Genes: 742821.3.peg.2221

5. Triose-Phosphate Isomerase, EC 5.3.1.1
   Dihydroxyacetone phosphate <-> Glyceraldehyde 3-phosphate  (cytosol)
   Genes: 742821.3.peg.1047

6. Glyceraldehyde-3-Phosphate Dehydrogenase, EC 1.2.1.12, 1.2.1.59
   Glyceraldehyde 3-phosphate + NAD+ + phosphate <-> 3-Phospho-D-glyceroyl phosphate + H+ + NADH  (cytosol)
   Genes: 742821.3.peg.1397

7. Phosphoglycerate Kinase, EC 2.7.2.3
   3-Phospho-D-glycerate + ATP <-> 3-Phospho-D-glyceroyl phosphate + ADP  (cytosol)
   Genes: 742821.3.peg.1396

8. Fructose-Bisphosphatase, EC 3.1.3.11
   D-Fructose 1,6-bisphosphate + H2O -> D-Fructose 6-phosphate + phosphate  (cytosol)
   Genes: 742821.3.peg.2195

9. beta-D-Glucose 6-phosphate ketol-isomerase, EC 5.3.1.9
   beta-D-glucose 6-phosphate <-> D-Fructose 6-phosphate  (cytosol)
   Genes: 742821.3.peg.447

10. Glucose-6-Phosphate Isomerase, EC 5.3.1.9
   D-Glucose 6-phosphate <-> D-Fructose 6-phosphate  (cytosol)
   Genes: 742821.3.peg.447

11. alpha-D-Glucose 6-phosphate ketol-isomerase, EC 5.1.3.15, 5.3.1.9
   D-Glucose 6-phosphate <-> beta-D-glucose 6-phosphate  (cytosol)
   Genes: 742821.3.peg.447

12. pyruvate dehydrogenase (dihydrolipoamide dehydrogenase)
   dihydrolipoamide + NAD+ -> H+ + lipoamide + NADH  (cytosol)
   Genes: 742821.3.peg.1073

13. Phosphoglycerate Mutase, EC 5.4.2.1, 5.4.2.11, 5.4.2.12
   D-Glycerate 2-phosphate <-> 3-Phospho-D-glycerate  (cytosol)
   Genes: 742821.3.peg.2435

14. phosphoenolpyruvate synthase, EC 2.7.9.2
   ATP + H2O + pyruvate -> AMP + 2 H+ + Phosphoenolpyruvate + phosphate  (cytosol)
   Genes: 742821.3.peg.784

Genes: 742821.3.peg.2575, 742821.3.peg.2173, 742821.3.peg.547, 742821.3.peg.2044, 742821.3.peg.2221, 742821.3.peg.2195, 742821.3.peg.447, 742821.3.peg.1397, 742821.3.peg.1073, 742821.3.peg.1396, 742821.3.peg.2435, 742821.3.peg.784, 742821.3.peg.1047

Subsystem: Glycolysis/gluconeogenesis